One subsystem of P2_E7 (Mvgnu/glyclact), a genome-scale metabolic model of an organism or community that the file does not name: 6 reactions and 5 genes.
The model file names no subsystems; reactions are grouped by the subsystem or pathway that their identifiers have in BiGG, VMH, KEGG or MetaCyc, so a group may be only a fragment of its pathway.

- Carboxymycobactin T (R=8 carbon, final carbon is carboxyl group) [cytosol] + H+ [periplasm] → Carboxymycobactin T (R=8 carbon, final carbon is carboxyl group) [periplasm] + H+ [cytosol]. Carboxymycobactin secretion  to periplasm, no gene assigned.
- Carboxymycobactin T (R=8 carbon, final carbon is carboxyl group) [periplasm] + H+ [periplasm] → Carboxymycobactin T (R=8 carbon, final carbon is carboxyl group) [extracellular space] + H+ [cytosol]. Carboxymycobactin secretion  to extracellular, no gene assigned.
- Ferrypyoverdine P putida KT2440 specific [extracellular space] + H+ [periplasm] → Ferrypyoverdine P putida KT2440 specific [periplasm] + H+ [cytosol]. Ferrypioverdine  Pputida specific  Ton dependent transport, encoded by HLNFMLOO_03969 or (HLNFMLOO_00485 and HLNFMLOO_03969).
- 2 Ferrypyoverdine P putida KT2440 specific + Reduced pyrroloquinoline-quinone ⇌ 2 Fe2+ + 2 H+ + Pyrroloquinoline-quinone + 2 Pyoverdine P putida specific in the periplasm. Ferrypyoverdine  dissociation reduction  Pputida specific, no gene assigned.
- ATP [cytosol] + H2O [cytosol] + Pyoverdine P putida specific [periplasm] → ADP [cytosol] + H+ [cytosol] + Phosphate [cytosol] + Pyoverdine P putida specific [extracellular space]. Pyoverdine export system, encoded by HLNFMLOO_04408 and HLNFMLOO_04410 and HLNFMLOO_04890.
- Iron (Fe3+) + Pyoverdine P putida specific ⇌ Ferrypyoverdine P putida KT2440 specific in the extracellular space. Ferripyoverdine complex formation  P putida KT2440 specific, spontaneous (no gene).

Subsystem: Iron uptake and metabolism